One subsystem of EMBL GEMs Clostridium sulfidigenes 113A, a genome-scale metabolic model of Clostridium sulfidigenes 113A: 91 reactions and 11 genes.
The model file names no subsystems; reactions are grouped by the subsystem or pathway that their identifiers have in BiGG, VMH, KEGG or MetaCyc, so a group may be only a fragment of its pathway.

- 2-Acyl-sn-glycero-3-phosphoethanolamine (n-C14:1) + ATP + Tetradecenoate (n-C14:1) → AMP + Phosphatidylethanolamine (ditetradec-7-enoyl, n-C14:1) + Diphosphate in the cytosol. 2-acyl-glycerophospho-ethanolamine acyltransferase (n-C14:1), no gene assigned.
- 2-Acyl-sn-glycero-3-phosphoglycerol (n-C14:1) + ATP + Tetradecenoate (n-C14:1) → AMP + Phosphatidylglycerol (ditetradec-7-enoyl, n-C14:1) + Diphosphate in the cytosol. 2-acyl-glycerophospho-glycerol acyltransferase (n-C14:1), no gene assigned.
- 1,2-Diacyl-sn-glycerol (didodecanoyl, n-C12:0) + ATP → ADP + H+ + 1,2-didodecanoyl-sn-glycerol 3-phosphate in the cytosol. Diacylglycerol kinase (n-C12:0), encoded by WP_035128900.1.
- CTP + H+ + 1,2-didodecanoyl-sn-glycerol 3-phosphate → CDP-1,2-didodecanoylglycerol + Diphosphate in the cytosol. CDP-diacylglycerol synthetase (n-C12:0) (EC 2.7.7.41), encoded by WP_035132790.1 or WP_035132811.1.
- CDP-1,2-didodecanoylglycerol + Glycerol 3-phosphate → CMP + H+ + Phosphatidylglycerophosphate (didodecanoyl, n-C12:0) in the cytosol. Phosphatidylglycerol synthase (n-C12:0) (EC 2.7.8.5), encoded by WP_035128734.1.
- H2O + Phosphatidylglycerophosphate (didodecanoyl, n-C12:0) → Phosphatidylglycerol (didodecanoyl, n-C12:0) + Phosphate in the cytosol. Phosphatidylglycerol phosphate phosphatase (n-C14:0) (EC 3.1.3.27), no gene assigned.
- CDP-1,2-didodecanoylglycerol + L-Serine → CMP + H+ + Phosphatidylserine (didodecanoyl, n-C12:0) in the cytosol. Phosphatidylserine syntase (n-C12:0) (EC 2.7.8.8), encoded by WP_035132430.1.
- H+ + Phosphatidylserine (didodecanoyl, n-C12:0) → CO2 + Phosphatidylethanolamine (didodecanoyl, n-C12:0) in the cytosol. Phosphatidylserine decarboxylase (n-C12:0) (EC 4.1.1.65), encoded by WP_035134641.1.
- 1,2-Diacyl-sn-glycerol (ditetradecanoyl, n-C14:0) + ATP → ADP + H+ + 1,2-ditetradecanoyl-sn-glycerol 3-phosphate in the cytosol. Diacylglycerol kinase (n-C14:0), encoded by WP_035128900.1.
- CTP + H+ + 1,2-ditetradecanoyl-sn-glycerol 3-phosphate → CDP-1,2-ditetradecanoylglycerol + Diphosphate in the cytosol. CDP-diacylglycerol synthetase (n-C14:0) (EC 2.7.7.41), encoded by WP_035132790.1 or WP_035132811.1.
- CDP-1,2-ditetradecanoylglycerol + Glycerol 3-phosphate → CMP + H+ + Phosphatidylglycerophosphate (ditetradecanoyl, n-C14:0) in the cytosol. Phosphatidylglycerol synthase (n-C14:0), encoded by WP_035128734.1.
- H2O + Phosphatidylglycerophosphate (ditetradecanoyl, n-C14:0) → Phosphatidylglycerol (ditetradecanoyl, n-C14:0) + Phosphate in the cytosol. Phosphatidylglycerol phosphate phosphatase (n-C14:0), no gene assigned.
- CDP-1,2-ditetradecanoylglycerol + L-Serine → CMP + H+ + Phosphatidylserine (ditetradecanoyl, n-C14:0) in the cytosol. Phosphatidylserine syntase (n-C14:0), encoded by WP_035132430.1.
- H+ + Phosphatidylserine (ditetradecanoyl, n-C14:0) → CO2 + Phosphatidylethanolamine (ditetradecanoyl, n-C14:0) in the cytosol. Phosphatidylserine decarboxylase (n-C14:0), encoded by WP_035134641.1.
- 1,2-Diacyl-sn-glycerol (dihexadecanoyl, n-C16:0) + ATP → ADP + H+ + 1,2-dihexadecanoyl-sn-glycerol 3-phosphate in the cytosol. Diacylglycerol kinase (n-C16:0) (EC 2.7.1.107), encoded by WP_035128900.1.
- CTP + H+ + 1,2-dihexadecanoyl-sn-glycerol 3-phosphate → CDP-1,2-dihexadecanoylglycerol + Diphosphate in the cytosol. CDP-diacylglycerol synthetase (n-C16:0) (EC 2.7.7.41), encoded by WP_035132790.1 or WP_035132811.1.
- CDP-1,2-dihexadecanoylglycerol + Glycerol 3-phosphate → CMP + H+ + Phosphatidylglycerophosphate (dihexadecanoyl, n-C16:0) in the cytosol. Phosphatidylglycerol synthase (n-C16:0) (EC 2.7.8.5), encoded by WP_035128734.1.
- H2O + Phosphatidylglycerophosphate (dihexadecanoyl, n-C16:0) → Phosphatidylglycerol (dihexadecanoyl, n-C16:0) + Phosphate in the cytosol. Phosphatidylglycerol phosphate phosphatase (n-C16:0) (EC 3.1.3.27), no gene assigned.
- CDP-1,2-dihexadecanoylglycerol + L-Serine → CMP + H+ + Phosphatidylserine (dihexadecanoyl, n-C16:0) in the cytosol. Phosphatidylserine syntase (n-C16:0) (EC 2.7.8.8), encoded by WP_035132430.1.
- H+ + Phosphatidylserine (dihexadecanoyl, n-C16:0) → CO2 + Phosphatidylethanolamine (dihexadecanoyl, n-C16:0) in the cytosol. Phosphatidylserine decarboxylase (n-C16:0) (EC 4.1.1.65), encoded by WP_035134641.1.
- 1,2-Diacyl-sn-glycerol (dihexadec-9-enoyl, n-C16:1) + ATP → ADP + H+ + 1,2-dihexadec-9-enoyl-sn-glycerol 3-phosphate in the cytosol. Diacylglycerol kinase (n-C16:1), encoded by WP_035128900.1.
- CTP + H+ + 1,2-dihexadec-9-enoyl-sn-glycerol 3-phosphate → CDP-1,2-dihexadec-9-enoylglycerol + Diphosphate in the cytosol. CDP-diacylglycerol synthetase (n-C16:1) (EC 2.7.7.41), encoded by WP_035132790.1 or WP_035132811.1.
- CDP-1,2-dihexadec-9-enoylglycerol + Glycerol 3-phosphate → CMP + H+ + Phosphatidylglycerophosphate (dihexadec-9-enoyl, n-C16:1) in the cytosol. Phosphatidylglycerol synthase (n-C16:1) (EC 2.7.8.5), encoded by WP_035128734.1.
- H2O + Phosphatidylglycerophosphate (dihexadec-9-enoyl, n-C16:1) → Phosphatidylglycerol (dihexadec-9-enoyl, n-C16:1) + Phosphate in the cytosol. Phosphatidylglycerol phosphate phosphatase (n-C16:1) (EC 3.1.3.27), no gene assigned.
- CDP-1,2-dihexadec-9-enoylglycerol + L-Serine → CMP + H+ + Phosphatidylserine (dihexadec-9-enoyl, n-C16:1) in the cytosol. Phosphatidylserine syntase (n-C16:1) (EC 2.7.8.8), encoded by WP_035132430.1.
- H+ + Phosphatidylserine (dihexadec-9-enoyl, n-C16:1) → CO2 + Phosphatidylethanolamine (dihexadec-9enoyl, n-C16:1) in the cytosol. Phosphatidylserine decarboxylase (n-C16:1) (EC 4.1.1.65), encoded by WP_035134641.1.
- 1,2-Diacyl-sn-glycerol (dioctadecanoyl, n-C18:0) + ATP → ADP + H+ + 1,2-dioctadecanoyl-sn-glycerol 3-phosphate in the cytosol. Diacylglycerol kinase (n-C18:0), encoded by WP_035128900.1.
- CTP + H+ + 1,2-dioctadecanoyl-sn-glycerol 3-phosphate → CDP-1,2-dioctadecanoylglycerol + Diphosphate in the cytosol. CDP-diacylglycerol synthetase (n-C18:0) (EC 2.7.7.41), encoded by WP_035132790.1 or WP_035132811.1.
- CDP-1,2-dioctadecanoylglycerol + Glycerol 3-phosphate → CMP + H+ + Phosphatidylglycerophosphate (dioctadecanoyl, n-C18:0) in the cytosol. Phosphatidylglycerol synthase (n-C18:0) (EC 2.7.8.5), encoded by WP_035128734.1.
- CDP-1,2-dioctadecanoylglycerol + L-Serine → CMP + H+ + Phosphatidylserine (dioctadecanoyl, n-C18:0) in the cytosol. Phosphatidylserine syntase (n-C18:0) (EC 2.7.8.8), encoded by WP_035132430.1.
- H+ + Phosphatidylserine (dioctadecanoyl, n-C18:0) → CO2 + Phosphatidylethanolamine (dioctadecanoyl, n-C18:0) in the cytosol. Phosphatidylserine decarboxylase (n-C18:0) (EC 4.1.1.65), encoded by WP_035134641.1.
- 1,2-Diacyl-sn-glycerol (dioctadec-11-enoyl, n-C18:1) + ATP → ADP + H+ + 1,2-dioctadec-11-enoyl-sn-glycerol 3-phosphate in the cytosol. Diacylglycerol kinase (n-C18:1), encoded by WP_035128900.1.
- CTP + H+ + 1,2-dioctadec-11-enoyl-sn-glycerol 3-phosphate → CDP-1,2-dioctadec-11-enoylglycerol + Diphosphate in the cytosol. CDP-diacylglycerol synthetase (n-C18:1) (EC 2.7.7.41), encoded by WP_035132790.1 or WP_035132811.1.
- CDP-1,2-dioctadec-11-enoylglycerol + Glycerol 3-phosphate → CMP + H+ + Phosphatidylglycerophosphate (dioctadec-11-enoyl, n-C18:1) in the cytosol. Phosphatidylglycerol synthase (n-C18:1) (EC 2.7.8.5), encoded by WP_035128734.1.
- H2O + Phosphatidylglycerophosphate (dioctadec-11-enoyl, n-C18:1) → Phosphatidylglycerol (dioctadec-11-enoyl, n-C18:1) + Phosphate in the cytosol. Phosphatidylglycerol phosphate phosphatase (n-C18:1) (EC 3.1.3.27), no gene assigned.
- CDP-1,2-dioctadec-11-enoylglycerol + L-Serine → CMP + H+ + Phosphatidylserine (dioctadec-11-enoyl, n-C18:1) in the cytosol. Phosphatidylserine syntase (n-C18:1) (EC 2.7.8.8), encoded by WP_035132430.1.
- H+ + Phosphatidylserine (dioctadec-11-enoyl, n-C18:1) → CO2 + Phosphatidylethanolamine (dioctadec-11-enoyl, n-C18:1) in the cytosol. Phosphatidylserine decarboxylase (n-C18:1) (EC 4.1.1.65), encoded by WP_035134641.1.
- 2-Acyl-sn-glycero-3-phosphoethanolamine (n-C12:0) + H2O → Dodecanoate (n-C12:0) + Sn-Glycero-3-phosphoethanolamine + H+ in the cytosol. Lysophospholipase L2 (2-acylglycerophosphoethanolamine, n-C12:0), no gene assigned.
- Sn-Glycero-3-phosphoethanolamine + H2O → Ethanolamine + Glycerol 3-phosphate + H+ in the cytosol. Glycerophosphodiester phosphodiesterase (Glycerophosphoethanolamine) (EC 3.1.4.46), encoded by WP_035132618.1.
- Dodecanoyl-ACP (n-C12:0ACP) + Glycerol 3-phosphate → 1-dodecanoyl-sn-glycerol 3-phosphate + Acyl carrier protein in the cytosol. Glycerol-3-phosphate acyltransferase (C12:0) (EC 2.3.1.15), no gene assigned.
- 1-dodecanoyl-sn-glycerol 3-phosphate + Dodecanoyl-ACP (n-C12:0ACP) → Acyl carrier protein + 1,2-didodecanoyl-sn-glycerol 3-phosphate in the cytosol. 1-tetradecanoyl-sn-glycerol 3-phosphate O-acyltransferase (n-C12:0) (EC 2.3.1.51), encoded by WP_035129646.1 or WP_035132953.1.
- Glycerol 3-phosphate + Myristoyl-ACP (n-C14:0ACP) → 1-tetradecanoyl-sn-glycerol 3-phosphate + Acyl carrier protein in the cytosol. Glycerol-3-phosphate acyltransferase (C14:0) (EC 2.3.1.15), no gene assigned.
- 1-tetradecanoyl-sn-glycerol 3-phosphate + Myristoyl-ACP (n-C14:0ACP) → Acyl carrier protein + 1,2-ditetradecanoyl-sn-glycerol 3-phosphate in the cytosol. 1-tetradecanoyl-sn-glycerol 3-phosphate O-acyltransferase (n-C14:0) (EC 2.3.1.51), encoded by WP_035129646.1 or WP_035132953.1.
- Glycerol 3-phosphate + Palmitoyl-ACP (n-C16:0ACP) → 1-hexadecanoyl-sn-glycerol 3-phosphate + Acyl carrier protein in the cytosol. Glycerol-3-phosphate acyltransferase (C16:0) (EC 2.3.1.15), no gene assigned.
- 1-hexadecanoyl-sn-glycerol 3-phosphate + Palmitoyl-ACP (n-C16:0ACP) → Acyl carrier protein + 1,2-dihexadecanoyl-sn-glycerol 3-phosphate in the cytosol. 1-hexadecanoyl-sn-glycerol 3-phosphate O-acyltransferase (n-C16:0) (EC 2.3.1.51), encoded by WP_035129646.1 or WP_035132953.1.
- Glycerol 3-phosphate + Cis-hexadec-9-enoyl-[acyl-carrier protein] (n-C16:1) → 1-hexadec-9-enoyl-sn-glycerol 3-phosphate + Acyl carrier protein in the cytosol. Glycerol-3-phosphate acyltransferase (C16:1) (EC 2.3.1.15), no gene assigned.
- 1-hexadec-9-enoyl-sn-glycerol 3-phosphate + Cis-hexadec-9-enoyl-[acyl-carrier protein] (n-C16:1) → Acyl carrier protein + 1,2-dihexadec-9-enoyl-sn-glycerol 3-phosphate in the cytosol. 1-hexadec-7-enoyl-sn-glycerol 3-phosphate O-acyltransferase (n-C16:1) (EC 2.3.1.51), encoded by WP_035129646.1 or WP_035132953.1.
- Glycerol 3-phosphate + Octadecanoyl-ACP (n-C18:0ACP) → 1-octadecanoyl-sn-glycerol 3-phosphate + Acyl carrier protein in the cytosol. Glycerol-3-phosphate acyltransferase (C18:0) (EC 2.3.1.15), no gene assigned.
- 1-octadecanoyl-sn-glycerol 3-phosphate + Octadecanoyl-ACP (n-C18:0ACP) → Acyl carrier protein + 1,2-dioctadecanoyl-sn-glycerol 3-phosphate in the cytosol. 1-octadecanoyl-sn-glycerol 3-phosphate O-acyltransferase (n-C18:0) (EC 2.3.1.51), encoded by WP_035129646.1 or WP_035132953.1.
- Glycerol 3-phosphate + Cis-octadec-11-enoyl-[acyl-carrier protein] (n-C18:1) → 1-octadec-11-enoyl-sn-glycerol 3-phosphate + Acyl carrier protein in the cytosol. Glycerol-3-phosphate acyltransferase (C18:1) (EC 2.3.1.15), no gene assigned.
- 1-octadec-11-enoyl-sn-glycerol 3-phosphate + Cis-octadec-11-enoyl-[acyl-carrier protein] (n-C18:1) → Acyl carrier protein + 1,2-dioctadec-11-enoyl-sn-glycerol 3-phosphate in the cytosol. 1-octadec-7-enoyl-sn-glycerol 3-phosphate O-acyltransferase (n-C18:1) (EC 2.3.1.51), encoded by WP_035129646.1 or WP_035132953.1.
- Glycerol 3-phosphate + Nicotinamide adenine dinucleotide ⇌ Dihydroxyacetone phosphate + H+ + Nicotinamide adenine dinucleotide - reduced in the cytosol. Glycerol-3-phosphate dehydrogenase (NAD) (EC 1.1.1.94), encoded by WP_051823995.1.
- 2-Acyl-sn-glycero-3-phosphoethanolamine (n-C16:0) + H2O → Sn-Glycero-3-phosphoethanolamine + H+ + Hexadecanoate (n-C16:0) in the cytosol. Lysophospholipase L2 (2-acylglycerophosphoethanolamine, n-C16:0) (EC 3.1.1.5), encoded by WP_084178019.1.
- 2-Acyl-sn-glycero-3-phosphoethanolamine (n-C16:1) + H2O → Sn-Glycero-3-phosphoethanolamine + H+ + Hexadecenoate (n-C16:1) in the cytosol. Lysophospholipase L2 (2-acylglycerophosphoethanolamine, n-C16:1), no gene assigned.
- 2-Acyl-sn-glycero-3-phosphoethanolamine (n-C18:0) + H2O → Sn-Glycero-3-phosphoethanolamine + H+ + Octadecanoate (n-C18:0) in the cytosol. Lysophospholipase L2 (2-acylglycerophosphoethanolamine, n-C18:0) (EC 3.1.1.5), encoded by WP_084178019.1.
- 2-Acyl-sn-glycero-3-phosphoethanolamine (n-C18:1) + H2O → Sn-Glycero-3-phosphoethanolamine + H+ + Octadecenoate (n-C18:1) in the cytosol. Lysophospholipase L2 (2-acylglycerophosphoethanolamine, n-C18:1), no gene assigned.
- H2O + Phosphatidylglycerophosphate (didodecanoyl, n-C12:0) → Phosphatidylglycerol (didodecanoyl, n-C12:0) + Phosphate in the periplasm. Phosphatidylglycerol phosphate phosphatase (periplasm, n-C14:0) (EC 3.1.3.27), no gene assigned.
- 2 Phosphatidylglycerol (didodecanoyl, n-C12:0) ⇌ Cardiolipin (tetradodecanoyl, n-C12:0) + Glycerol in the periplasm. Cardiolipin synthase (periplasmic, n-C12:0), no gene assigned.
- Cardiolipin (tetradodecanoyl, n-C12:0) + H2O → H+ + 1,2-didodecanoyl-sn-glycerol 3-phosphate + Phosphatidylglycerol (didodecanoyl, n-C12:0) in the periplasm. Cardiolipin hydrolase (periplasm, n-C12:0), no gene assigned.
- H2O + 1,2-didodecanoyl-sn-glycerol 3-phosphate → 1,2-Diacyl-sn-glycerol (didodecanoyl, n-C12:0) + Phosphate in the periplasm. Phosphatidate phosphatase (periplasmic, n-C12:0), no gene assigned.
- 2 Phosphatidylglycerol (ditetradecanoyl, n-C14:0) ⇌ Cardiolipin (tetratetradecanoyl, n-C14:0) + Glycerol in the periplasm. Cardiolipin synthase (periplasmic, n-C14:0), no gene assigned.
- Cardiolipin (tetratetradecanoyl, n-C14:0) + H2O → H+ + 1,2-ditetradecanoyl-sn-glycerol 3-phosphate + Phosphatidylglycerol (ditetradecanoyl, n-C14:0) in the periplasm. Cardiolipin hydrolase (periplasm, n-C14:0), no gene assigned.
- H2O + 1,2-ditetradecanoyl-sn-glycerol 3-phosphate → 1,2-Diacyl-sn-glycerol (ditetradecanoyl, n-C14:0) + Phosphate in the periplasm. Phosphatidate phosphatase (periplasmic, n-C14:0), no gene assigned.
- 2 Phosphatidylglycerol (dihexadecanoyl, n-C16:0) ⇌ Cardiolipin (tetrahexadecanoyl, n-C16:0) + Glycerol in the periplasm. Cardiolipin synthase (periplasmic, n-C16:0), no gene assigned.
- Cardiolipin (tetrahexadecanoyl, n-C16:0) + H2O → H+ + 1,2-dihexadecanoyl-sn-glycerol 3-phosphate + Phosphatidylglycerol (dihexadecanoyl, n-C16:0) in the periplasm. Cardiolipin hydrolase (periplasm, n-C16:0), no gene assigned.
- H2O + 1,2-dihexadecanoyl-sn-glycerol 3-phosphate → 1,2-Diacyl-sn-glycerol (dihexadecanoyl, n-C16:0) + Phosphate in the periplasm. Phosphatidate phosphatase (periplasmic, n-C16:0) (EC 3.1.3.4), no gene assigned.
- 2 Phosphatidylglycerol (dihexadec-9-enoyl, n-C16:1) ⇌ Cardiolipin (tetrahexadec-9-enoyl, n-C16:1) + Glycerol in the periplasm. Cardiolipin synthase (periplasmic, n-C16:1), no gene assigned.
- Cardiolipin (tetrahexadec-9-enoyl, n-C16:1) + H2O → H+ + 1,2-dihexadec-9-enoyl-sn-glycerol 3-phosphate + Phosphatidylglycerol (dihexadec-9-enoyl, n-C16:1) in the periplasm. Cardiolipin hydrolase (periplasm, n-C16:1), no gene assigned.
- H2O + 1,2-dihexadec-9-enoyl-sn-glycerol 3-phosphate → 1,2-Diacyl-sn-glycerol (dihexadec-9-enoyl, n-C16:1) + Phosphate in the periplasm. Phosphatidate phosphatase (periplasmic, n-C16:1), no gene assigned.
- 2 Phosphatidylglycerol (dioctadecanoyl, n-C18:0) ⇌ Cardiolipin (tetraoctadecanoyl, n-C18:0) + Glycerol in the periplasm. Cardiolipin synthase (periplasmic, n-C18:0), no gene assigned.
- Cardiolipin (tetraoctadecanoyl, n-C18:0) + H2O → H+ + 1,2-dioctadecanoyl-sn-glycerol 3-phosphate + Phosphatidylglycerol (dioctadecanoyl, n-C18:0) in the periplasm. Cardiolipin hydrolase (periplasm, n-C18:0), no gene assigned.
- H2O + 1,2-dioctadecanoyl-sn-glycerol 3-phosphate → 1,2-Diacyl-sn-glycerol (dioctadecanoyl, n-C18:0) + Phosphate in the periplasm. Phosphatidate phosphatase (periplasmic, n-C18:0), no gene assigned.
- 2 Phosphatidylglycerol (dioctadec-11-enoyl, n-C18:1) ⇌ Cardiolipin (tetraoctadec-11-enoyl, n-C18:1) + Glycerol in the periplasm. Cardiolipin synthase (periplasmic, n-C18:1), no gene assigned.
- Cardiolipin (tetraoctadec-11-enoyl, n-C18:1) + H2O → H+ + 1,2-dioctadec-11-enoyl-sn-glycerol 3-phosphate + Phosphatidylglycerol (dioctadec-11-enoyl, n-C18:1) in the periplasm. Cardiolipin hydrolase (periplasm, n-C18:1), no gene assigned.
- H2O + 1,2-dioctadec-11-enoyl-sn-glycerol 3-phosphate → 1,2-Diacyl-sn-glycerol (dioctadec-11-enoyl, n-C18:1) + Phosphate in the periplasm. Phosphatidate phosphatase (periplasmic, n-C18:1), no gene assigned.
- H2O + Phosphatidylglycerophosphate (ditetradecanoyl, n-C14:0) → Phosphatidylglycerol (ditetradecanoyl, n-C14:0) + Phosphate in the periplasm. Phosphatidylglycerol phosphate phosphatase (periplasm, n-C14:0), no gene assigned.
- H2O + Phosphatidylglycerophosphate (dihexadecanoyl, n-C16:0) → Phosphatidylglycerol (dihexadecanoyl, n-C16:0) + Phosphate in the periplasm. Phosphatidylglycerol phosphate phosphatase (periplasm, n-C16:0) (EC 3.1.3.27), no gene assigned.
- H2O + Phosphatidylglycerophosphate (dihexadec-9-enoyl, n-C16:1) → Phosphatidylglycerol (dihexadec-9-enoyl, n-C16:1) + Phosphate in the periplasm. Phosphatidylglycerol phosphate phosphatase (periplasm, n-C16:1) (EC 3.1.3.27), no gene assigned.
- H2O + Phosphatidylglycerophosphate (dioctadecanoyl, n-C18:0) → Phosphatidylglycerol (dioctadecanoyl, n-C18:0) + Phosphate in the periplasm. Phosphatidylglycerol phosphate phosphatase (periplasm, n-C18:0) (EC 3.1.3.27), no gene assigned.
- H2O + Phosphatidylglycerophosphate (dioctadec-11-enoyl, n-C18:1) → Phosphatidylglycerol (dioctadec-11-enoyl, n-C18:1) + Phosphate in the periplasm. Phosphatidylglycerol phosphate phosphatase (periplasm, n-C18:1) (EC 3.1.3.27), no gene assigned.
- H2O + Phosphatidylethanolamine (didodecanoyl, n-C12:0) → 2-Acyl-sn-glycero-3-phosphoethanolamine (n-C12:0) + Dodecanoate (n-C12:0) + H+ in the periplasm. Phospholipase A1 (phosphatidylethanolamine, n-C12:0) (periplasm), no gene assigned.
- H2O + Phosphatidylethanolamine (ditetradec-7-enoyl, n-C14:1) → 2-Acyl-sn-glycero-3-phosphoethanolamine (n-C14:1) + H+ + Tetradecenoate (n-C14:1) in the periplasm. Phospholipase A1 (phosphatidylethanolamine, n-C14:1) (periplasm), no gene assigned.
- H2O + Phosphatidylethanolamine (dihexadecanoyl, n-C16:0) → 2-Acyl-sn-glycero-3-phosphoethanolamine (n-C16:0) + H+ + Hexadecanoate (n-C16:0) in the periplasm. Phospholipase A1 (phosphatidylethanolamine, n-C16:0) (periplasm) (EC 3.1.1.32), no gene assigned.
- H2O + Phosphatidylethanolamine (dihexadec-9enoyl, n-C16:1) → 2-Acyl-sn-glycero-3-phosphoethanolamine (n-C16:1) + H+ + Hexadecenoate (n-C16:1) in the periplasm. Phospholipase A1 (phosphatidylethanolamine, n-C16:1) (periplasm), no gene assigned.
- H2O + Phosphatidylethanolamine (dioctadecanoyl, n-C18:0) → 2-Acyl-sn-glycero-3-phosphoethanolamine (n-C18:0) + H+ + Octadecanoate (n-C18:0) in the periplasm. Phospholipase A1 (phosphatidylethanolamine, n-C18:0) (periplasm) (EC 3.1.1.32), no gene assigned.
- H2O + Phosphatidylethanolamine (dioctadec-11-enoyl, n-C18:1) → 2-Acyl-sn-glycero-3-phosphoethanolamine (n-C18:1) + H+ + Octadecenoate (n-C18:1) in the periplasm. Phospholipase A1 (phosphatidylethanolamine, n-C18:1) (periplasm), no gene assigned.
- H2O + Phosphatidylglycerol (ditetradec-7-enoyl, n-C14:1) → 2-Acyl-sn-glycero-3-phosphoglycerol (n-C14:1) + H+ + Tetradecenoate (n-C14:1) in the periplasm. Phospholipase A1 (phosphatidylglycerol, n-C14:1) (periplasm), no gene assigned.
- H2O + Phosphatidylethanolamine (ditetradecanoyl, n-C14:0) → 1-Acyl-sn-glycero-3-phosphoethanolamine (n-C14:0) + H+ + Tetradecanoate (n-C14:0) in the periplasm. Phospholipase A2 (phosphatidylethanolamine, n-C14:0) (periplasm), no gene assigned.
- 1-Acyl-sn-glycero-3-phosphoethanolamine (n-C14:0) + H2O → Sn-Glycero-3-phosphoethanolamine + H+ + Tetradecanoate (n-C14:0) in the periplasm. Lysophospholipase L1 (2-acylglycerophosphoethanolamine, n-C14:0) (periplasm), no gene assigned.
- CDP-1,2-ditetradec-7-enoylglycerol + H2O → CMP + 2 H+ + 1,2-ditetradec-7-enoyl-sn-glycerol 3-phosphate in the cytosol. CDP-Diacylglycerol pyrophostatase (n-C14:1) (EC 3.6.1.26), no gene assigned.
- CTP + H+ + 1,2-ditetradec-7-enoyl-sn-glycerol 3-phosphate → CDP-1,2-ditetradec-7-enoylglycerol + Diphosphate in the cytosol. CDP-diacylglycerol synthetase (n-C14:1) (EC 2.7.7.41), encoded by WP_035132790.1.

Genes: WP_035129646.1, WP_035132953.1, WP_035128900.1, WP_035132790.1, WP_035132811.1, WP_051823995.1, WP_035132618.1, WP_084178019.1, WP_035128734.1, WP_035134641.1, WP_035132430.1

Subsystem: Glycerophospholipid metabolism